One subsystem of EMBL GEMs Lactobacillus suebicus DSM 5007 KCTC 3549, a genome-scale metabolic model of Lactobacillus suebicus DSM 5007 KCTC 3549: 5 reactions and 2 genes.
The model file names no subsystems; reactions are grouped by the subsystem or pathway that their identifiers have in BiGG, VMH, KEGG or MetaCyc, so a group may be only a fragment of its pathway.

1. Acetoin dehydrogenase, EC 1.1.1.303
   NAD+ + R Acetoin => H+ + NADH + Diacetyl  (cytosol)
   Genes: WP_056938549.1

2. Acetoin dehydrogenase
   NADP+ + R Acetoin => H+ + NADPH + Diacetyl  (cytosol)
   Genes: WP_056938549.1

3. Butyrate kinase, EC 2.7.2.7
   ATP + Butyrate (n-C4:0) => ADP + Butanoyl phosphate  (cytosol)

4. Phosphate butyryltransferase, EC 2.3.1.19
   Butanoyl-CoA + Phosphate <=> CoA + Butanoyl phosphate  (cytosol)
   Genes: WP_010622891.1

5. HCO3 equilibration reaction, EC 4.2.1.1
   CO2 + H2O <=> H+ + Bicarbonate  (cytosol)
   Genes: none (spontaneous)

Genes: WP_056938549.1, WP_010622891.1

Subsystem: Butanoate metabolism